EromaleaeSJ2008 (maureencarey/paradigm), a genome-scale metabolic model of an organism or community that the file does not name: subsystems with one or two reactions
The model file names no subsystems; reactions are grouped by the subsystem or pathway that their identifiers have in BiGG, VMH, KEGG or MetaCyc, so a group may be only a fragment of its pathway.

1. D-glycero-D-manno-hepose 1-phosphate adenyltransferase, EC 2.7.7.70
   ATP + D-Glycero-D-manno-heptose 1-phosphate + H+ => ADP-D-glycero-D-manno-heptose + Diphosphate  (cytosol)
   Genes: EROM_110740-t26_1-p1
2. D-glycero-D-manno-heptose 7-phosphate kinase
   ATP + D-Glycero-D-manno-heptose 7-phosphate => ADP + D-Glycero-D-manno-heptose 1,7-bisphosphate + H+  (cytosol)
   Genes: EROM_110740-t26_1-p1
Subsystem: Lipopolysaccharide Biosynthesis / Recycling

1. Nucleoside-triphosphatase (ATP), EC 3.6.4.11, 3.6.3.27, 3.6.4.2, 3.6.3.15, 3.6.4.4, 3.6.3.12, 3.6.3.20, 3.6.4.9, 3.6.3.25, 3.6.3.28, 3.6.3.22, 3.6.3.5, 3.6.3.37, 3.6.3.50, 3.6.3.51, 3.6.3.6, 3.6.3.7, 3.6.4.12, 3.6.3.46, 3.6.4.3, 3.6.4.6, 3.6.3.1, 3.6.3.9, 3.6.3.19, 3.6.3.39, 3.6.3.54, 3.6.4.10, 3.6.1.3, 3.6.4.8, 3.6.3.38, 3.6.3.26, 3.6.3.3, 3.6.3.2, 3.6.3.23, 3.6.3.21, 3.6.3.29, 3.6.3.42, 3.6.3.17, 3.6.3.40, 3.6.3.32, 3.6.3.43, 3.6.3.47, 3.6.3.30, 3.6.3.31, 3.6.3.44, 3.6.3.4, 3.6.1.8, 3.6.3.48, 3.6.3.53, 3.6.4.1, 3.6.3.8, 3.6.4.5, 3.6.3.18, 3.6.3.24, 3.6.1.5, 3.6.3.36, 3.6.3.14, 3.6.3.34, 3.6.3.41, 3.6.3.35, 3.6.4.7, 3.6.3.33, 3.6.3.52, 3.6.4.13, 3.6.3.10, 3.6.3.11, 3.6.3.16, 3.6.1.15, 3.6.3.49
   ATP + H2O => ADP + H+ + Phosphate  (cytosol)
   Genes: EROM_011050-t26_1-p1 or EROM_020010-t26_1-p1 or EROM_030410-t26_1-p1 or EROM_071200-t26_1-p1 or EROM_110400-t26_1-p1
2. ATP maintenance requirement, EC 3.6.4.11, 3.6.3.27, 3.6.4.2, 3.6.3.15, 3.6.4.4, 3.6.3.12, 3.6.3.20, 3.6.4.9, 3.6.3.25, 3.6.3.28, 3.6.3.22, 3.6.3.5, 3.6.3.37, 3.6.3.50, 3.6.3.51, 3.6.3.6, 3.6.3.7, 3.6.4.12, 3.6.3.46, 3.6.4.3, 3.6.4.6, 3.6.3.1, 3.6.3.9, 3.6.3.19, 3.6.3.39, 3.6.3.54, 3.6.4.10, 3.6.1.3, 3.6.4.8, 3.6.3.38, 3.6.3.26, 3.6.3.3, 3.6.3.2, 3.6.3.23, 3.6.3.21, 3.6.3.29, 3.6.3.42, 3.6.3.17, 3.6.3.40, 3.6.3.32, 3.6.3.43, 3.6.3.47, 3.6.3.30, 3.6.3.31, 3.6.3.44, 3.6.3.4, 3.6.1.8, 3.6.3.48, 3.6.3.53, 3.6.4.1, 3.6.3.8, 3.6.4.5, 3.6.3.18, 3.6.3.24, 3.6.1.5, 3.6.3.36, 3.6.3.14, 3.6.3.34, 3.6.3.41, 3.6.3.35, 3.6.4.7, 3.6.3.33, 3.6.3.52, 3.6.4.13, 3.6.3.10, 3.6.3.11, 3.6.3.16, 3.6.1.15, 3.6.3.49
   ATP + H2O => ADP + H+ + Phosphate  (cytosol)
Subsystem: Biomass and maintenance functions

1. N acetylglucosamine 6 phosphate synthase, EC 2.3.1.4
   Acetyl-CoA + D-Glucosamine 6-phosphate => N-Acetyl-D-glucosamine 6-phosphate + CoA + H+  (cytosol)
   Genes: EROM_071680-t26_1-p1
2. Phosphoacetylglucosamine mutase, EC 5.4.2.3
   N-Acetyl-D-glucosamine 6-phosphate => N-Acetyl-D-glucosamine 1-phosphate  (cytosol)
   Genes: EROM_010440-t26_1-p1
Subsystem: Aminosugars metabolism

1. UDP N acetylglucosamine diphosphorylase, EC 2.7.7.23
   N-Acetyl-D-glucosamine 1-phosphate + H+ + UTP => Diphosphate + UDP-N-acetyl-D-galactosamine  (cytosol)
   Genes: EROM_111670-t26_1-p1
2. Chitin synthase
   UDP-N-acetyl-D-galactosamine => Chitin monomer + H+ + UDP  (cytosol)
   Genes: EROM_011230-t26_1-p1
Subsystem: Glutamate metabolism

1. Hydroxymethylglutaryl CoA reductase, EC 1.1.1.34
   CoA + R Mevalonate + 2 NADP+ => 2 H+ + Hydroxymethylglutaryl CoA + 2 NADPH  (cytosol)
   Genes: EROM_101620-t26_1-p1
2. Diphosphomevalonate decarboxylase, EC 4.1.1.33
   R 5 Diphosphomevalonate + ATP => ADP + CO2 + Isopentenyl diphosphate + Phosphate  (cytosol)
   Genes: EROM_060420-t26_1-p1
Subsystem: Sterol Biosynthesis

1. Glycerol-3-phosphate cytidylyltransferase, EC 2.7.7.39
   CTP + Glycerol 3-phosphate + H+ => CDPglycerol + Diphosphate  (cytosol)
   Genes: EROM_101490-t26_1-p1 or EROM_110740-t26_1-p1
2. Trans-hexaprenyltranstransferase, EC 2.5.1.-
   All trans Hexaprenyl diphosphate + Isopentenyl diphosphate => All-trans-Heptaprenyl diphosphate + Diphosphate  (cytosol)
   Genes: EROM_111700-t26_1-p1
Subsystem: Teichoic acid biosynthesis

1. Pyruvate dehydrogenase (lipoamide), EC 1.2.4.1
   H+ + Lipoamide + Pyruvate => S-Acetyldihydrolipoamide + CO2  (cytosol)
   Genes: EROM_041150-t26_1-p1
Subsystem: Gluconeogenesis

1. L-arginine transport via ABC system, EC 3.6.3.21
   L-Arginine [extracellular space] + ATP [cytosol] + H2O [cytosol] => ADP [cytosol] + L-Arginine [cytosol] + H+ [cytosol] + Phosphate [cytosol]
   Genes: EROM_030280-t26_1-p1
2. L-lysine transport via ABC system, EC 3.6.3.21
   ATP [cytosol] + H2O [cytosol] + L-Lysine [extracellular space] => ADP [cytosol] + H+ [cytosol] + L-Lysine [cytosol] + Phosphate [cytosol]
Subsystem: ATP-driven transport

1. Trans,trans,cis-geranylgeranyl diphosphate synthase, EC 2.5.1.-
   Farnesyl diphosphate + Isopentenyl diphosphate => Diphosphate + Trans,trans,cis-Geranylgeranyl diphosphate  (cytosol)
   Genes: EROM_091910-t26_1-p1
2. Dolichyl-phosphate beta-D-mannosyltransferase
   Dolichol phosphate C15H27O4P + GDP-D-mannose => Dolichyl phosphate D mannose + GDP  (cytosol)
   Genes: EROM_041040-t26_1-p1
Subsystem: N-Glycan biosynthesis

1. 3-oxoadipyl-CoA thiolase, EC 2.3.1.174, 2.3.1.16
   CoA + 3-Oxoadipyl-CoA => Acetyl-CoA + Succinyl-CoA  (cytosol)
   Genes: EROM_060890-t26_1-p1
Subsystem: Benzoate degradation

1. Superoxide dismutase, EC 1.15.1.1
   2 H+ + 2 Superoxide anion => Hydrogen peroxide + O2  (cytosol)
   Genes: EROM_110960-t26_1-p1
2. Catalase, EC 1.11.1.21, 1.11.1.6
   2 Hydrogen peroxide => 2 H2O + O2  (cytosol)
Subsystem: ROS Detoxification

1. Hydrogen peroxide reductase (thioredoxin), EC 1.11.1.16
   Hydrogen peroxide + Reduced thioredoxin => 2 H2O + Oxidized thioredoxin  (cytosol)
   Genes: EROM_020350-t26_1-p1 or EROM_031070-t26_1-p1
Subsystem: Cofactor and Prosthetic Group Metabolism

1. Arabinose reductase, EC 1.1.1.2, 1.1.1.21
   L-Arabinose + H+ + NADPH => L Arabinitol + NADP+  (cytosol)
   Genes: EROM_010770-t26_1-p1
Subsystem: Pentose and glucuronate interconversions

1. 2 5 diamino 6 ribitylamino 4 3H  pyrimidinone 5  phosphate deaminase
   2 5 diamino 6 ribitylamino 4 3H pyrimidinone 5 phosphate + H2O + H+ => 5-Amino-6-(5'-phosphoribitylamino)uracil + Ammonium  (cytosol)
   Genes: EROM_050690-t26_1-p1
Subsystem: Riboflavin metabolism

1. Fatty acid  CoA ligase  octadecynoate
   ATP + CoA + Octadecadienoate n C182 => AMP + Octadecynoyl CoA n C182CoA + Diphosphate  (cytosol)
   Genes: EROM_100770-t26_1-p1 or EROM_100790-t26_1-p1
Subsystem: Fatty acid biosynthesis

1. Farnesyltranstransferase, EC 2.5.1.29
   Farnesyl diphosphate + Isopentenyl diphosphate => Geranylgeranyl diphosphate + Diphosphate  (cytosol)
   Genes: EROM_091910-t26_1-p1 or EROM_111700-t26_1-p1
2. Hydroxymethylglutaryl CoA synthase, EC 2.3.3.10
   CoA + H+ + Hydroxymethylglutaryl CoA => Acetoacetyl-CoA + Acetyl-CoA + H2O  (cytosol)
   Genes: EROM_100380-t26_1-p1
Subsystem: Cholesterol metabolism

1. Xylose reductase, EC 1.1.1.21, 1.1.1.307
   H+ + NADPH + D-Xylose => NADP+ + Xylitol  (cytosol)
   Genes: EROM_010770-t26_1-p1
Subsystem: Xylose Metabolism

1. Nucleoside-triphosphatase (UTP), EC 3.6.1.39, 3.6.1.5, 3.6.1.15
   H2O + UTP => H+ + Phosphate + UDP  (cytosol)
   Genes: EROM_071200-t26_1-p1
2. DTDP phosphohydrolase, EC 3.6.1.5
   DTDP + H2O => DTMP + H+ + Phosphate  (cytosol)
   Genes: EROM_071200-t26_1-p1
Subsystem: Pyrimidine metabolism

1. Purine nucleoside phosphorylase, EC 2.4.2.1
   Phosphate + N Ribosylnicotinamide C11H15N2O5 => H+ + Nicotinamide + Alpha-D-Ribose 1-phosphate  (cytosol)
   Genes: EROM_011100-t26_1-p1
2. Nucleotide phosphatase, EC 2.4.2.1
   H+ + Nicotinate + Alpha-D-Ribose 1-phosphate => Nicotinate D-ribonucleoside + Phosphate  (cytosol)
   Genes: EROM_011100-t26_1-p1
Subsystem: NAD Metabolism

1. Dihydoorotic acid dehydrogenase, EC 1.3.1.14
   (S)-Dihydroorotate + NAD+ => NADH + Orotate  (cytosol)
   Genes: EROM_071110-t26_1-p1
Subsystem: Pyrimidine Biosynthesis

1. L-glutamine:D-fructose-6-phosphate isomerase (deaminating), EC 2.6.1.16
   Beta-D-Fructose 6-phosphate + L-Glutamine => D-Glucosamine 6-phosphate + L-Glutamate  (cytosol)
   Genes: EROM_071220-t26_1-p1
Subsystem: Amino sugar and nucleotide sugar metabolism

1. Purine nucleoside phosphorylase  nebularine, EC 2.4.2.1
   H+ + Nebularine + Phosphate => Purine + Alpha-D-Ribose 1-phosphate  (cytosol)
   Genes: EROM_011100-t26_1-p1
Subsystem: Nucleotides and nucleic acids

1. Sulfite reductase  NADPH2, EC 1.8.1.2
   3 H2O + Hydrogen sulfide + 3 NADP+ => 4 H+ + 3 NADPH + Sulfite  (cytosol)
   Genes: EROM_050200-t26_1-p1
Subsystem: Phosphate and sulfur

1. L-allo-threonine dehydrogenase, EC 1.1.1.381
   L-Allo-threonine + NADP+ => L-2-Amino-3-oxobutanoate + H+ + NADPH  (cytosol)
   Genes: EROM_081160-t26_1-p1
Subsystem: Threonine and Lysine Metabolism

1. Diphthine synthase, EC 2.1.1.98
   S-Adenosyl-L-methionine + 2 3 Carboxy 3 aminopropyl L histidine => S-Adenosyl-L-homocysteine + 2 3 Carboxy 3 methylammonio propyl L histidine + H+  (cytosol)
   Genes: EROM_111320-t26_1-p1
Subsystem: Methionine Metabolism

1. Glycylpeptide N tetradecanoyltransferase, EC 2.3.1.97
   Glycylpeptide + Tetradecanoyl-CoA (n-C14:0CoA) => CoA + N Tetradecanoylglycylpeptide  (cytosol)
   Genes: EROM_031220-t26_1-p1
Subsystem: Other Amino Acid Metabolism

1. Nucleoside diphosphate kinase  ATPIDP, EC 2.7.4.6
   ATP + IDP => ADP + ITP  (cytosol)
   Genes: EROM_061520-t26_1-p1
Subsystem: Purine metabolism

1. Phospholipase B  phosphatidylcholine   yeast specific
   H2O + 0.005 Phosphatidylcholine yeast specific => 0.02 Decanoate (n-C10:0) + 0.06 Dodecanoate (n-C12:0) + 0.5 Sn-Glycero-3-phosphocholine + H+ + 0.27 Hexadecanoate (n-C16:0) + 0.17 Hexadecenoate (n-C16:1) + 0.05 Octadecanoate (n-C18:0) + 0.24 Octadecenoate (n-C18:1) + 0.09 Octadecadienoate n C182 + 0.1 Tetradecanoate (n-C14:0)  (cytosol)
   Genes: EROM_050030-t26_1-p1
2. Phospholipase D  yeast specific
   H2O + 0.01 Phosphatidylcholine yeast specific => Choline + H+ + 0.01 Phosphatidate yeast specific  (cytosol)
   Genes: EROM_111060-t26_1-p1
Subsystem: Phospholipid Metabolism

1. Serine C palmitoyltransferase, EC 2.3.1.50
   H+ + Palmitoyl-CoA (n-C16:0CoA) + L-Serine => 3 Dehydrosphinganine + CO2 + CoA  (cytosol)
   Genes: (EROM_020770-t26_1-p1 and EROM_050740-t26_1-p1) or EROM_050740-t26_1-p1
Subsystem: Sphingolipid metabolism

1. UDPgalactose transport  Golgi apparatus
   UDPgalactose [cytosol] => UDPgalactose [compartment g]
   Genes: EROM_040500-t26_1-p1
Subsystem: Transport, Golgi Apparatus

1. 6-pyruvoyltetrahydropterin synthase, EC 4.2.3.12
   2-Amino-4-hydroxy-6-(erythro-1,2,3-trihydroxypropyl)dihydropteridine triphosphate => 6-Pyruvoyl-5,6,7,8-tetrahydropterin + Inorganic triphosphate  (cytosol)
   Genes: EROM_061610-t26_1-p1
Subsystem: Tetrahydrobiopterin

1. HBZOPT6
   4-Hydroxybenzoate + All-trans-Octaprenyl diphosphate (5 repeating units) => 3 Hexaprenyl 4 hydroxybenzoate + Diphosphate  (cytosol)
   Genes: EROM_081310-t26_1-p1
Subsystem: Quinone Biosynthesis

1. 2-Oxobutanoate dehydrogenase, cytosolic
   2-Oxobutanoate + CoA + NAD+ => CO2 + NADH + Propanoyl-CoA  (cytosol)
   Genes: EROM_091460-t26_1-p1
Subsystem: Glycine, serine and threonine metabolism

1. NTRARz
   Nitrate + Reduced thioredoxin => H2O + Nitrite + Oxidized thioredoxin  (cytosol)
   Genes: EROM_031070-t26_1-p1
Subsystem: Nitrite metabolism

1. Folate reductase, EC 1.5.1.3
   Folate + H+ + NADPH => 7,8-Dihydrofolate + NADP+  (cytosol)
   Genes: EROM_011270-t26_1-p1
2. Dihydrofolate reductase (NAD+), EC 1.5.1.3
   7,8-Dihydrofolate + H+ + NADH => NAD+ + 5,6,7,8-Tetrahydrofolate  (cytosol)
   Genes: EROM_011270-t26_1-p1
Subsystem: One carbon pool by folate

1. Aminopeptidase (pro-gly)
   H2O + L-Prolinylglycine => Glycine + L-Proline  (cytosol)
   Genes: EROM_101670-t26_1-p1
2. Ornithine cyclodeaminase, EC 4.3.1.12
   Ornithine => Ammonium + L-Proline  (cytosol)
Subsystem: Arginine and proline metabolism

1. Inorganic diphosphatase, EC 3.6.1.1
   H2O + Diphosphate => H+ + 2 Phosphate  (cytosol)
   Genes: EROM_100220-t26_1-p1
2. Phosphoenolpyruvate carboxykinase, EC 4.1.1.49
   ATP + Oxaloacetate => ADP + CO2 + Phosphoenolpyruvate  (cytosol)
Subsystem: Anaplerotic Reactions

1. Fatty acid  CoA ligase  tetradecanoate
   ATP + CoA + Tetradecanoate (n-C14:0) => AMP + Diphosphate + Tetradecanoyl-CoA (n-C14:0CoA)  (cytosol)
   Genes: EROM_100770-t26_1-p1 or EROM_100790-t26_1-p1
Subsystem: Fatty Acid Degradation

1. 3-Methyl-2-oxopentanoate:lipoamide oxidoreductase(decarboxylating and acceptor-2-methylpropanoylating), EC 1.2.4.4
   (S)-3-Methyl-2-oxopentanoate + H+ + Lipoamide => S-(2-Methylbutanoyl)-dihydrolipoamide + CO2  (cytosol)
   Genes: EROM_041150-t26_1-p1
Subsystem: Lipid Metabolism

1. Pseudouridylate synthase
   2 H+ + Alpha-D-Ribose 5-phosphate + Uracil => H2O + Pseudouridine 5 phosphate C9H11N2O9P  (cytosol)
   Genes: EROM_050690-t26_1-p1
Subsystem: Translation

1. Glycerol-3-phosphate dehydrogenase (FAD), EC 1.1.99.5, 1.1.5.3
   FAD + Glycerol 3-phosphate => Dihydroxyacetone phosphate + FADH2  (cytosol)
   Genes: EROM_100750-t26_1-p1
Subsystem: Central Metabolism

1. Oxopimelylcoa:glutarylcoa acyltransferase, EC 2.3.1.16
   3-Oxopimeloyl-CoA + CoA => Acetyl-CoA + Glutaryl-CoA mitochondria + 5 H+  (cytosol)
   Genes: EROM_060890-t26_1-p1
Subsystem: Aromatic Compound degradation

1. Acetoin dehydrogenase
   R Acetoin + CoA + NAD+ => Acetaldehyde + Acetyl-CoA + H+ + NADH  (cytosol)
   Genes: (EROM_041150-t26_1-p1 and EROM_091460-t26_1-p1) or EROM_031240-t26_1-p1
Subsystem: Alternate Carbon, Butanediol Metabolism

1. CYTBD2
   2 H+ [cytosol] + Menaquinol 8 [cytosol] + 0.5 O2 [cytosol] => H2O [cytosol] + 2 H+ [extracellular space] + Menaquinone 8 [cytosol]
Subsystem: Redox Metabolism

1. Gamma glutamyltransferase, EC 3.4.19.13
   Reduced glutathione + H2O => Cys Gly + L-Glutamate  (extracellular space)
Subsystem: Amino acids and related molecules

1. Alpha,alpha-trehalase, EC 3.2.1.28
   H2O + Trehalose => 2 D-Glucose  (extracellular space)
2. Alpha-Amylase
   H2O + Maltotetraose => D-Fructose + Maltotriose  (cytosol)
Subsystem: Starch and sucrose metabolism

1. Acetolactate synthase (step 1)
   H+ + Pyruvate + Thiamine diphosphate => 2-(alpha-Hydroxyethyl)thiamine diphosphate + CO2  (cytosol)
Subsystem: Glycolysis/Gluconeogensis/Butanoate metabolism

1. Selenite:ferredoxin oxidoreductase, cytosol, EC 1.8.7.1
   6 Reduced ferredoxin + Selenite => 6 Oxidized ferredoxin + 3 H2O + 6 H+ + Selenide  (cytosol)
Subsystem: Selenoamino acid metabolism

1. (FeFe)-hydrogenase, cytoplasm, EC 1.12.7.2, 1.12.99.-
   2 Reduced ferredoxin => 2 Oxidized ferredoxin + Hydrogen + 2 H+  (cytosol)
Subsystem: Pyruvate metabolism;Glyoxylate metabolism

1. D-erythro-3-methylmalate: NAD oxidoreductase
   NAD+ + D-erythro-3-Methylmalate => 2-Oxobutanoate + CO2 + NADH  (cytosol)
Subsystem: Amino acid metabolism: Valine, Leucine and Isoleucine biosynthesis

1. Acylphosphatase (2), EC 3.6.1.7
   Acetyl phosphate + H2O => Acetate + H+ + Phosphate  (cytosol)
Subsystem: Pyruvate Met

1. Arginase, EC 3.5.3.1
   L-Arginine + H2O => Ornithine + Urea  (cytosol)
Subsystem: Urea cycle/amino group metabolism

1. Anthranilate synthase 2, EC 4.1.3.27
   Chorismate + Ammonium => Anthranilate + H2O + H+ + Pyruvate  (cytosol)
Subsystem: Phenylalanine, tyrosine and tryptophan biosynthesis

1. Phosphoribosylpyrophosphate synthetase, EC 2.7.6.1
   ATP + Alpha-D-Ribose 5-phosphate => AMP + H+ + 5-Phospho-alpha-D-ribose 1-diphosphate  (cytosol)
Subsystem: Histidine metabolism

1. 1 4 alpha glucan branching enzyme
   1 4 alpha D Glucosyl n => Glycogen C6H10O5  (cytosol)
Subsystem: Carbohydrates and related molecules

1. Phosphoketolase (fructose-6-phosphate utilizing)
   D-Fructose 6-phosphate + Phosphate => Acetyl phosphate + D-Erythrose 4-phosphate + H2O  (cytosol)
Subsystem: Calvin cycle/Pentose phosphate pathway

1. Pyridoxal oxidase, EC 1.4.3.5
   2 H2O + Ammonium + 0.5 O2 + Pyridoxal => 2 Hydrogen peroxide + Pyridoxamine  (cytosol)
Subsystem: Pyridoxine Metabolism

1. HCO3 equilibration reaction, EC 4.2.1.1
   CO2 + H2O => H+ + Bicarbonate  (cytosol)
Subsystem: Butanoate metabolism

1. Steryl-Sulfatase
   3,3'-diiodo-L-thyronine 4'-O-sulfate + H2O => 3,3'-diiodo-L-thyronine + H+ + Sulfate  (cytosol)
2. RE0912
   3,3'-diiodo-L-thyronine + 3'-Phosphoadenylyl sulfate => 3,3'-diiodo-L-thyronine 4'-O-sulfate + H+ + Adenosine 3',5'-bisphosphate  (cytosol)
Subsystem: Tyrosine metabolism

1. Glycogen debranching enzyme
   Glycogen C6H10O5 + H2O => 1,4-alpha-D-glucan + D-Glucose  (cytosol)
Subsystem: Glycogen and sucrose metabolism

1. Pyridoxamine-pyruvic transaminase
   Pyridoxamine + Pyruvate => L-Alanine + Pyridoxal  (cytosol)
Subsystem: Vitamin B6 metabolism